iYL1228 strain model KP12781: Cell Envelope Biosynthesis
Organism: Klebsiella pneumoniae strain KP12781
128 reactions and 44 genes.

1. 3-oxoacyl-[acyl-carrier-protein] reductase (n-C4:0), EC 1.1.1.100
   Acetoacetyl-ACP + H+ + NADPH <=> (3R)-3-Hydroxyacyl-[acyl-carrier protein] + NADP+  (cytosol)
   Genes: fabG [KPN_01091]

2. 3-hydroxyacyl-[acyl-carrier-protein] dehydratase (n-C4:0), EC 4.2.1.58
   (3R)-3-Hydroxyacyl-[acyl-carrier protein] => But-2-enoyl-[acyl-carrier protein] + H2O  (cytosol)
   Genes: fabZ [KPN_00193] or fabA [KPN_00983]

3. Enoyl-[acyl-carrier-protein] reductase (NADH) (n-C4:0), EC 2.3.1.-
   But-2-enoyl-[acyl-carrier protein] + H+ + NADH => Butyryl-ACP (n-C4:0ACP) + NAD+  (cytosol)
   Genes: fabI [KPN_01284]

4. 3-oxoacyl-[acyl-carrier-protein] synthase (n-C6:0), EC 2.3.1.86
   Butyryl-ACP (n-C4:0ACP) + H+ + Malonyl-[acyl-carrier protein] => 3-Oxohexanoyl-[acyl-carrier protein] + Acyl carrier protein + CO2  (cytosol)
   Genes: fabB [KPN_02713] or fabF [KPN_01093]

5. 3-oxoacyl-[acyl-carrier-protein] reductase (n-C6:0), EC 1.1.1.100, 2.3.1.-, 2.3.1.85
   3-Oxohexanoyl-[acyl-carrier protein] + H+ + NADPH <=> (R)-3-Hydroxyhexanoyl-[acyl-carrier protein] + NADP+  (cytosol)
   Genes: fabG [KPN_01091]

6. 3-hydroxyacyl-[acyl-carrier-protein] dehydratase (n-C6:0), EC 2.3.1.-, 2.3.1.85, 2.3.1.86
   (R)-3-Hydroxyhexanoyl-[acyl-carrier protein] => H2O + Trans-Hex-2-enoyl-[acyl-carrier protein]  (cytosol)
   Genes: fabA [KPN_00983] or fabZ [KPN_00193]

7. Enoyl-[acyl-carrier-protein] reductase (NADH) (n-C6:0), EC 2.3.1.-
   H+ + NADH + Trans-Hex-2-enoyl-[acyl-carrier protein] => Hexanoyl-ACP (n-C6:0ACP) + NAD+  (cytosol)
   Genes: fabI [KPN_01284]

8. 3-oxoacyl-[acyl-carrier-protein] synthase (n-C8:0), EC 2.3.1.86
   H+ + Hexanoyl-ACP (n-C6:0ACP) + Malonyl-[acyl-carrier protein] => 3-Oxooctanoyl-[acyl-carrier protein] + Acyl carrier protein + CO2  (cytosol)
   Genes: fabB [KPN_02713] or fabF [KPN_01093]

9. 3-oxoacyl-[acyl-carrier-protein] reductase (n-C8:0), EC 1.1.1.100, 2.3.1.-, 2.3.1.85
   3-Oxooctanoyl-[acyl-carrier protein] + H+ + NADPH <=> (R)-3-Hydroxyoctanoyl-[acyl-carrier protein] + NADP+  (cytosol)
   Genes: fabG [KPN_01091]

10. 3-hydroxyacyl-[acyl-carrier-protein] dehydratase (n-C8:0), EC 2.3.1.-, 2.3.1.85, 2.3.1.86
   (R)-3-Hydroxyoctanoyl-[acyl-carrier protein] => H2O + Trans-Oct-2-enoyl-[acyl-carrier protein]  (cytosol)
   Genes: fabZ [KPN_00193] or fabA [KPN_00983]

11. Enoyl-[acyl-carrier-protein] reductase (NADH) (n-C8:0), EC 2.3.1.-
   H+ + NADH + Trans-Oct-2-enoyl-[acyl-carrier protein] => NAD+ + Octanoyl-ACP (n-C8:0ACP)  (cytosol)
   Genes: fabI [KPN_01284]

12. 3-oxoacyl-[acyl-carrier-protein] synthase (n-C10:0), EC 2.3.1.86
   H+ + Malonyl-[acyl-carrier protein] + Octanoyl-ACP (n-C8:0ACP) => 3-Oxodecanoyl-[acyl-carrier protein] + Acyl carrier protein + CO2  (cytosol)
   Genes: fabF [KPN_01093] or fabB [KPN_02713]

13. 3-oxoacyl-[acyl-carrier-protein] reductase (n-C10:0), EC 1.1.1.100, 2.3.1.-, 2.3.1.85
   3-Oxodecanoyl-[acyl-carrier protein] + H+ + NADPH <=> (R)-3-Hydroxydecanoyl-[acyl-carrier protein] + NADP+  (cytosol)
   Genes: fabG [KPN_01091]

14. 3-hydroxyacyl-[acyl-carrier-protein] dehydratase (n-C10:0), EC 2.3.1.-, 2.3.1.85, 2.3.1.86
   (R)-3-Hydroxydecanoyl-[acyl-carrier protein] => H2O + Trans-Dec-2-enoyl-[acyl-carrier protein]  (cytosol)
   Genes: fabZ [KPN_00193] or fabA [KPN_00983]

15. Enoyl-[acyl-carrier-protein] reductase (NADH) (n-C10:0), EC 2.3.1.-
   H+ + NADH + Trans-Dec-2-enoyl-[acyl-carrier protein] => Decanoyl-ACP (n-C10:0ACP) + NAD+  (cytosol)
   Genes: fabI [KPN_01284]

16. 3-oxoacyl-[acyl-carrier-protein] synthase (n-C12:0), EC 2.3.1.86
   Decanoyl-ACP (n-C10:0ACP) + H+ + Malonyl-[acyl-carrier protein] => 3-Oxododecanoyl-[acyl-carrier protein] + Acyl carrier protein + CO2  (cytosol)
   Genes: fabB [KPN_02713] or fabF [KPN_01093]

17. 3-oxoacyl-[acyl-carrier-protein] reductase (n-C12:0), EC 1.1.1.100, 2.3.1.-, 2.3.1.85
   3-Oxododecanoyl-[acyl-carrier protein] + H+ + NADPH <=> (R)-3-Hydroxydodecanoyl-[acyl-carrier protein] + NADP+  (cytosol)
   Genes: fabG [KPN_01091]

18. 3-hydroxyacyl-[acyl-carrier-protein] dehydratase (n-C12:0), EC 2.3.1.-, 2.3.1.85, 2.3.1.86
   (R)-3-Hydroxydodecanoyl-[acyl-carrier protein] => H2O + Trans-Dodec-2-enoyl-[acyl-carrier protein]  (cytosol)
   Genes: fabZ [KPN_00193] or fabA [KPN_00983]

19. Enoyl-[acyl-carrier-protein] reductase (NADH) (n-C12:0), EC 2.3.1.-
   H+ + NADH + Trans-Dodec-2-enoyl-[acyl-carrier protein] => Dodecanoyl-ACP (n-C12:0ACP) + NAD+  (cytosol)
   Genes: fabI [KPN_01284]

20. 3-oxoacyl-[acyl-carrier-protein] synthase (n-C14:0), EC 2.3.1.86
   Dodecanoyl-ACP (n-C12:0ACP) + H+ + Malonyl-[acyl-carrier protein] => 3-Oxotetradecanoyl-[acyl-carrier protein] + Acyl carrier protein + CO2  (cytosol)
   Genes: fabF [KPN_01093] or fabB [KPN_02713]

21. 3-oxoacyl-[acyl-carrier-protein] reductase (n-C14:0), EC 1.1.1.100, 2.3.1.-, 2.3.1.85
   3-Oxotetradecanoyl-[acyl-carrier protein] + H+ + NADPH <=> (R)-3-Hydroxytetradecanoyl-[acyl-carrier protein] + NADP+  (cytosol)
   Genes: fabG [KPN_01091]

22. 3-hydroxyacyl-[acyl-carrier-protein] dehydratase (n-C14:0), EC 2.3.1.-, 2.3.1.85, 2.3.1.86
   (R)-3-Hydroxytetradecanoyl-[acyl-carrier protein] => H2O + Trans-Tetradec-2-enoyl-[acyl-carrier protein]  (cytosol)
   Genes: fabZ [KPN_00193] or fabA [KPN_00983]

23. Enoyl-[acyl-carrier-protein] reductase (NADH) (n-C14:0), EC 2.3.1.-
   H+ + NADH + Trans-Tetradec-2-enoyl-[acyl-carrier protein] => Myristoyl-ACP (n-C14:0ACP) + NAD+  (cytosol)
   Genes: fabI [KPN_01284]

24. 3-oxoacyl-[acyl-carrier-protein] synthase (n-C16:0), EC 2.3.1.86
   H+ + Malonyl-[acyl-carrier protein] + Myristoyl-ACP (n-C14:0ACP) => 3-Oxohexadecanoyl-[acyl-carrier protein] + Acyl carrier protein + CO2  (cytosol)
   Genes: fabB [KPN_02713] or fabF [KPN_01093]

25. 3-oxoacyl-[acyl-carrier-protein] reductase (n-C16:0), EC 1.1.1.100, 2.3.1.-, 2.3.1.85
   3-Oxohexadecanoyl-[acyl-carrier protein] + H+ + NADPH <=> R-3-hydroxypalmitoyl-[acyl-carrier protein] + NADP+  (cytosol)
   Genes: fabG [KPN_01091]

26. 3-hydroxyacyl-[acyl-carrier-protein] dehydratase (n-C16:0), EC 2.3.1.-, 2.3.1.85, 2.3.1.86
   R-3-hydroxypalmitoyl-[acyl-carrier protein] => H2O + Trans-Hexadec-2-enoyl-[acyl-carrier protein]  (cytosol)
   Genes: fabA [KPN_00983] or fabZ [KPN_00193]

27. Enoyl-[acyl-carrier-protein] reductase (NADH) (n-C16:0), EC 1.3.1.9
   H+ + NADH + Trans-Hexadec-2-enoyl-[acyl-carrier protein] => NAD+ + Palmitoyl-ACP (n-C16:0ACP)  (cytosol)
   Genes: fabI [KPN_01284]

28. 3-oxoacyl-[acyl-carrier-protein] synthase (n-C18:0), EC 2.3.1.41
   H+ + Malonyl-[acyl-carrier protein] + Palmitoyl-ACP (n-C16:0ACP) => 3-Oxooctadecanoyl-[acyl-carrier protein] + Acyl carrier protein + CO2  (cytosol)
   Genes: fabB [KPN_02713] or fabF [KPN_01093]

29. 3-oxoacyl-[acyl-carrier-protein] reductase (n-C18:0), EC 1.1.1.100
   3-Oxooctadecanoyl-[acyl-carrier protein] + H+ + NADPH <=> (R)-3-Hydroxyoctadecanoyl-[acyl-carrier protein] + NADP+  (cytosol)
   Genes: fabG [KPN_01091]

30. 3-hydroxyacyl-[acyl-carrier-protein] dehydratase (n-C18:0), EC 2.3.1.-, 4.2.1.-, 4.2.1.61
   (R)-3-Hydroxyoctadecanoyl-[acyl-carrier protein] => H2O + Trans-octadec-2-enoyl-[acyl-carrier protein]  (cytosol)
   Genes: fabA [KPN_00983] or fabZ [KPN_00193]

31. Enoyl-[acyl-carrier-protein] reductase (NADH) (n-C18:0), EC 1.3.1.9
   H+ + NADH + Trans-octadec-2-enoyl-[acyl-carrier protein] => NAD+ + Octadecanoyl-ACP (n-C18:0ACP)  (cytosol)
   Genes: fabI [KPN_01284]

32. Enoyl-[acyl-carrier-protein] reductase (NADPH) (n-C18:0), EC 1.3.1.10
   H+ + NADPH + Trans-octadec-2-enoyl-[acyl-carrier protein] => NADP+ + Octadecanoyl-ACP (n-C18:0ACP)  (cytosol)
   Genes: fabI [KPN_01284]

33. Acyl-[acyl-carrier-protein] synthetase (n-C14:0), EC 6.2.1.20
   Acyl carrier protein + ATP C10H12N5O13P3 + Tetradecanoate (n-C14:0) => AMP C10H12N5O7P + Myristoyl-ACP (n-C14:0ACP) + Diphosphate  (cytosol)
   Genes: acpP [KPN_01092] and aas [KPN_03245]

34. Fatty-acyl-ACP hydrolase, EC 3.1.2.14
   H2O + Myristoyl-ACP (n-C14:0ACP) => Acyl carrier protein + H+ + Tetradecanoate (n-C14:0)  (cytosol)
   Genes: yajB [KPN_00355]

35. Acyl-[acyl-carrier-protein] synthetase  (n-C14:1), EC 6.2.1.20
   Acyl carrier protein + ATP C10H12N5O13P3 + Tetradecenoate (n-C14:1) => AMP C10H12N5O7P + Diphosphate + Cis-tetradec-7-enoyl-[acyl-carrier protein] (n-C14:1)  (cytosol)
   Genes: acpP [KPN_01092] and aas [KPN_03245]

36. 3-oxoacyl-[acyl-carrier-protein] synthase (n-C16:1), EC 2.3.1.41
   H+ + Malonyl-[acyl-carrier protein] + Cis-tetradec-7-enoyl-[acyl-carrier protein] (n-C14:1) => 3-oxo-cis-palm-9-eoyl-[acyl-carrier protein] + Acyl carrier protein + CO2  (cytosol)
   Genes: fabB [KPN_02713]

37. 3-oxoacyl-[acyl-carrier-protein] reductase (n-C16:1), EC 1.1.1.100
   3-oxo-cis-palm-9-eoyl-[acyl-carrier protein] + H+ + NADPH => (R)-3-hydroxy-cis-palm-9-eoyl-[acyl-carrier protein] + NADP+  (cytosol)
   Genes: fabG [KPN_01091]

38. 3-hydroxyacyl-[acyl-carrier-protein] dehydratase (n-C16:1), EC 4.2.1.61
   (R)-3-hydroxy-cis-palm-9-eoyl-[acyl-carrier protein] => H2O + Trans-3-cis-9-palmitoleoyl-[acyl-carrier protein]  (cytosol)
   Genes: fabZ [KPN_00193] or fabA [KPN_00983]

39. Enoyl-[acyl-carrier-protein] reductase (NADH) (n-C16:1), EC 1.3.1.9
   H+ + NADH + Trans-3-cis-9-palmitoleoyl-[acyl-carrier protein] => Cis-hexadec-9-enoyl-[acyl-carrier protein] (n-C16:1) + NAD+  (cytosol)
   Genes: fabI [KPN_01284]

40. 3-oxoacyl-[acyl-carrier-protein] synthase (n-C18:1), EC 2.3.1.179
   H+ + Cis-hexadec-9-enoyl-[acyl-carrier protein] (n-C16:1) + Malonyl-[acyl-carrier protein] => 3-oxo-cis-vacc-11-enoyl-[acyl-carrier protein] + Acyl carrier protein + CO2  (cytosol)
   Genes: fabF [KPN_01093]

41. 3-oxoacyl-[acyl-carrier-protein] reductase (n-C18:1), EC 1.1.1.100
   3-oxo-cis-vacc-11-enoyl-[acyl-carrier protein] + H+ + NADPH => (R)-3-hydroxy-cis-vacc-11-enoyl-[acyl-carrier protein] + NADP+  (cytosol)
   Genes: fabG [KPN_01091]

42. 3-hydroxyacyl-[acyl-carrier-protein] dehydratase (n-C18:1), EC 4.2.1.61
   (R)-3-hydroxy-cis-vacc-11-enoyl-[acyl-carrier protein] => H2O + Trans-3-cis-11-vacceoyl-[acyl-carrier protein]  (cytosol)
   Genes: fabZ [KPN_00193] or fabA [KPN_00983]

43. Enoyl-[acyl-carrier-protein] reductase (NADH) (n-C18:1), EC 1.3.1.9
   H+ + NADH + Trans-3-cis-11-vacceoyl-[acyl-carrier protein] => NAD+ + Cis-octadec-11-enoyl-[acyl-carrier protein] (n-C18:1)  (cytosol)
   Genes: fabI [KPN_01284]

44. Enoyl-[acyl-carrier-protein] reductase (NADPH) (n-C18:1), EC 1.3.1.10
   H+ + NADPH + Trans-3-cis-11-vacceoyl-[acyl-carrier protein] => NADP+ + Cis-octadec-11-enoyl-[acyl-carrier protein] (n-C18:1)  (cytosol)
   Genes: fabI [KPN_01284]

45. Acyl-[acyl-carrier-protein] synthetase  (n-C16:0), EC 6.2.1.20
   Acyl carrier protein + ATP C10H12N5O13P3 + Hexadecanoate (n-C16:0) => AMP C10H12N5O7P + Palmitoyl-ACP (n-C16:0ACP) + Diphosphate  (cytosol)
   Genes: acpP [KPN_01092] and aas [KPN_03245]

46. Fatty-acyl-ACP hydrolase, EC 3.1.2.14
   H2O + Palmitoyl-ACP (n-C16:0ACP) => Acyl carrier protein + H+ + Hexadecanoate (n-C16:0)  (cytosol)
   Genes: yajB [KPN_00355]

47. Acyl-[acyl-carrier-protein] synthetase  (n-C16:1)
   Acyl carrier protein + ATP C10H12N5O13P3 + Hexadecenoate (n-C16:1) => AMP C10H12N5O7P + Cis-hexadec-9-enoyl-[acyl-carrier protein] (n-C16:1) + Diphosphate  (cytosol)
   Genes: acpP [KPN_01092] and aas [KPN_03245]

48. Fatty-acyl-ACP hydrolase, EC 3.1.2.14
   H2O + Cis-hexadec-9-enoyl-[acyl-carrier protein] (n-C16:1) => Acyl carrier protein + H+ + Hexadecenoate (n-C16:1)  (cytosol)
   Genes: yajB [KPN_00355]

49. Acyl-[acyl-carrier-protein] synthetase  (n-C18:1)
   Acyl carrier protein + ATP C10H12N5O13P3 + Octadecenoate (n-C18:1) => AMP C10H12N5O7P + Cis-octadec-11-enoyl-[acyl-carrier protein] (n-C18:1) + Diphosphate  (cytosol)
   Genes: acpP [KPN_01092] and aas [KPN_03245]

50. Acyl-[acyl-carrier-protein] synthetase  (n-C18:0), EC 6.2.1.20
   Acyl carrier protein + ATP C10H12N5O13P3 + Octadecanoate (n-C18:0) => AMP C10H12N5O7P + Octadecanoyl-ACP (n-C18:0ACP) + Diphosphate  (cytosol)
   Genes: acpP [KPN_01092] and aas [KPN_03245]

51. Acyl-[acyl-carrier-protein] synthetase  (n-C12:0), EC 6.2.1.
   Acyl carrier protein + ATP C10H12N5O13P3 + Dodecanoate (n-C12:0) => AMP C10H12N5O7P + Dodecanoyl-ACP (n-C12:0ACP) + Diphosphate  (cytosol)
   Genes: acpP [KPN_01092] and aas [KPN_03245]

52. Fatty-acyl-ACP hydrolase, EC 3.1.2.21
   Dodecanoyl-ACP (n-C12:0ACP) + H2O => Acyl carrier protein + Dodecanoate (n-C12:0) + H+  (cytosol)
   Genes: yajB [KPN_00355]

53. Acyl-[acyl-carrier-protein] synthetase  (n-C10:0), EC 6.2.1.20
   Acyl carrier protein + ATP C10H12N5O13P3 + Decanoate (n-C10:0) => AMP C10H12N5O7P + Decanoyl-ACP (n-C10:0ACP) + Diphosphate  (cytosol)
   Genes: acpP [KPN_01092] and aas [KPN_03245]

54. Fatty-acyl-ACP hydrolase, EC 3.1.2.21
   Decanoyl-ACP (n-C10:0ACP) + H2O => Acyl carrier protein + Decanoate (n-C10:0) + H+  (cytosol)
   Genes: yajB [KPN_00355]

55. Acyl-[acyl-carrier-protein] synthetase  (n-C8:0), EC 6.2.1.
   Acyl carrier protein + ATP C10H12N5O13P3 + Octanoate (n-C8:0) => AMP C10H12N5O7P + Octanoyl-ACP (n-C8:0ACP) + Diphosphate  (cytosol)
   Genes: acpP [KPN_01092] and aas [KPN_03245]

56. Fatty-acyl-ACP hydrolase, EC 3.1.2.21
   H2O + Octanoyl-ACP (n-C8:0ACP) => Acyl carrier protein + H+ + Octanoate (n-C8:0)  (cytosol)
   Genes: yajB [KPN_00355]

57. Enoyl-[acyl-carrier-protein] reductase (NADPH) (n-C16:1), EC 1.3.1.10
   H+ + NADPH + Trans-3-cis-9-palmitoleoyl-[acyl-carrier protein] => Cis-hexadec-9-enoyl-[acyl-carrier protein] (n-C16:1) + NADP+  (cytosol)
   Genes: fabI [KPN_01284]

58. Fatty-acyl-ACP hydrolase, EC 3.1.2.14
   H2O + Cis-tetradec-7-enoyl-[acyl-carrier protein] (n-C14:1) => Acyl carrier protein + H+ + Tetradecenoate (n-C14:1)  (cytosol)
   Genes: yajB [KPN_00355]

59. Enoyl-[acyl-carrier-protein] reductase (NADPH) (n-C16:0), EC 1.3.1.10
   H+ + NADPH + Trans-Hexadec-2-enoyl-[acyl-carrier protein] => NADP+ + Palmitoyl-ACP (n-C16:0ACP)  (cytosol)
   Genes: fabI [KPN_01284]

60. Enoyl-[acyl-carrier-protein] reductase (NADPH) (n-C14:0), EC 2.3.1.86
   H+ + NADPH + Trans-Tetradec-2-enoyl-[acyl-carrier protein] => Myristoyl-ACP (n-C14:0ACP) + NADP+  (cytosol)
   Genes: fabI [KPN_01284]

61. Enoyl-[acyl-carrier-protein] reductase (NADPH) (n-C12:0), EC 2.3.1.86
   H+ + NADPH + Trans-Dodec-2-enoyl-[acyl-carrier protein] => Dodecanoyl-ACP (n-C12:0ACP) + NADP+  (cytosol)
   Genes: fabI [KPN_01284]

62. Enoyl-[acyl-carrier-protein] reductase (NADPH) (n-C10:0), EC 2.3.1.86
   H+ + NADPH + Trans-Dec-2-enoyl-[acyl-carrier protein] => Decanoyl-ACP (n-C10:0ACP) + NADP+  (cytosol)
   Genes: fabI [KPN_01284]

63. Trans-2-decenoyl-ACP isomerase
   Trans-Dec-2-enoyl-[acyl-carrier protein] <=> Cis-dec-3-enoyl-[acyl-carrier protein] (n-C10:1)  (cytosol)
   Genes: fabA [KPN_00983]

64. 3-oxoacyl-[acyl-carrier-protein] synthase (n-C12:1), EC 2.3.1.41
   Cis-dec-3-enoyl-[acyl-carrier protein] (n-C10:1) + H+ + Malonyl-[acyl-carrier protein] => 3-oxo-cis-dodec-5-enoyl-[acyl-carrier protein] + Acyl carrier protein + CO2  (cytosol)
   Genes: fabB [KPN_02713]

65. 3-oxoacyl-[acyl-carrier-protein] reductase (n-C12:1), EC 1.1.1.100
   3-oxo-cis-dodec-5-enoyl-[acyl-carrier protein] + H+ + NADPH => (R)-3-hydroxy-cis-dodec-5-enoyl-[acyl-carrier protein] + NADP+  (cytosol)
   Genes: fabG [KPN_01091]

66. 3-hydroxyacyl-[acyl-carrier-protein] dehydratase (n-C12:1), EC 4.2.1.61
   (R)-3-hydroxy-cis-dodec-5-enoyl-[acyl-carrier protein] => H2O + Trans-3-cis-5-dodecenoyl-[acyl-carrier protein]  (cytosol)
   Genes: fabZ [KPN_00193] or fabA [KPN_00983]

67. Enoyl-[acyl-carrier-protein] reductase (NADH) (n-C12:1), EC 1.3.1.9
   H+ + NADH + Trans-3-cis-5-dodecenoyl-[acyl-carrier protein] => Cis-dodec-5-enoyl-[acyl-carrier protein] (n-C12:1) + NAD+  (cytosol)
   Genes: fabI [KPN_01284]

68. 3-oxoacyl-[acyl-carrier-protein] synthase (n-C14:1), EC 2.3.1.41
   Cis-dodec-5-enoyl-[acyl-carrier protein] (n-C12:1) + H+ + Malonyl-[acyl-carrier protein] => 3-oxo-cis-myristol-7-eoyl-[acyl-carrier protein] + Acyl carrier protein + CO2  (cytosol)
   Genes: fabB [KPN_02713]

69. 3-oxoacyl-[acyl-carrier-protein] reductase (n-C14:1), EC 1.1.1.100
   3-oxo-cis-myristol-7-eoyl-[acyl-carrier protein] + H+ + NADPH => (R)-3-hydroxy-cis-myristol-7-eoyl-[acyl-carrier protein] + NADP+  (cytosol)
   Genes: fabG [KPN_01091]

70. 3-hydroxyacyl-[acyl-carrier-protein] dehydratase (n-C14:1), EC 4.2.1.61
   (R)-3-hydroxy-cis-myristol-7-eoyl-[acyl-carrier protein] => H2O + Trans-3-cis-7-myristoleoyl-[acyl-carrier protein]  (cytosol)
   Genes: fabA [KPN_00983] or fabZ [KPN_00193]

71. Enoyl-[acyl-carrier-protein] reductase (NADH) (n-C14:1), EC 1.3.1.9
   H+ + NADH + Trans-3-cis-7-myristoleoyl-[acyl-carrier protein] => NAD+ + Cis-tetradec-7-enoyl-[acyl-carrier protein] (n-C14:1)  (cytosol)
   Genes: fabI [KPN_01284]

72. Enoyl-[acyl-carrier-protein] reductase (NADPH) (n-C14:1), EC 1.3.1.10
   H+ + NADPH + Trans-3-cis-7-myristoleoyl-[acyl-carrier protein] => NADP+ + Cis-tetradec-7-enoyl-[acyl-carrier protein] (n-C14:1)  (cytosol)
   Genes: fabI [KPN_01284]

73. Enoyl-[acyl-carrier-protein] reductase (NADPH) (n-C12:1), EC 1.3.1.10
   H+ + NADPH + Trans-3-cis-5-dodecenoyl-[acyl-carrier protein] => Cis-dodec-5-enoyl-[acyl-carrier protein] (n-C12:1) + NADP+  (cytosol)
   Genes: fabI [KPN_01284]

74. Enoyl-[acyl-carrier-protein] reductase (NADPH) (n-C8:0), EC 2.3.1.86
   H+ + NADPH + Trans-Oct-2-enoyl-[acyl-carrier protein] => NADP+ + Octanoyl-ACP (n-C8:0ACP)  (cytosol)
   Genes: fabI [KPN_01284]

75. Enoyl-[acyl-carrier-protein] reductase (NADPH) (n-C6:0), EC 2.3.1.86
   H+ + NADPH + Trans-Hex-2-enoyl-[acyl-carrier protein] => Hexanoyl-ACP (n-C6:0ACP) + NADP+  (cytosol)
   Genes: fabI [KPN_01284]

76. Enoyl-[acyl-carrier-protein] reductase (NADPH) (n-C4:0), EC 2.3.1.86
   But-2-enoyl-[acyl-carrier protein] + H+ + NADPH => Butyryl-ACP (n-C4:0ACP) + NADP+  (cytosol)
   Genes: fabI [KPN_01284]

77. D-alanine-D-alanine ligase (reversible), EC 6.3.2.4
   2 D-Alanine + ATP C10H12N5O13P3 <=> ADP C10H12N5O10P2 + D-Alanyl-D-alanine + H+ + Phosphate  (cytosol)
   Genes: ddl [KPN_00096] or ddl [KPN_00323]

78. UDP-N-acetylmuramoyl-L-alanyl-D-glutamyl-meso-2,6-diaminopimeloyl-D-alanyl-D-alanine synthetase, EC 6.3.2.10
   D-Alanyl-D-alanine + ATP C10H12N5O13P3 + UDP-N-acetylmuramoyl-L-alanyl-D-gamma-glutamyl-meso-2,6-diaminopimelate => ADP C10H12N5O10P2 + H+ + Phosphate + UDP-N-acetylmuramoyl-L-alanyl-D-glutamyl-meso-2,6-diaminopimeloyl-D-alanyl-D-alanine  (cytosol)
   Genes: murF [KPN_00090]

79. Phospho-N-acetylmuramoyl-pentapeptide-transferase (meso-2,6-diaminopimelate), EC 2.7.8.13
   Undecaprenyl phosphate + UDP-N-acetylmuramoyl-L-alanyl-D-glutamyl-meso-2,6-diaminopimeloyl-D-alanyl-D-alanine => Undecaprenyl-diphospho-N-acetylmuramoyl-L-alanyl-D-glutamyl-meso-2,6-diaminopimeloyl-D-alanyl-D-alanine + UMP C9H11N2O9P  (cytosol)
   Genes: mraY [KPN_00091]

80. UDP-N-acetylglucosamine-N-acetylmuramyl-(pentapeptide)pyrophosphoryl-undecaprenol N-acetylglucosamine transferase, EC 2.4.1.227
   UDP-N-acetyl-D-glucosamine + Undecaprenyl-diphospho-N-acetylmuramoyl-L-alanyl-D-glutamyl-meso-2,6-diaminopimeloyl-D-alanyl-D-alanine => H+ + Undecaprenyl-diphospho-N-acetylmuramoyl-(N-acetylglucosamine)-L-ala-D-glu-meso-2,6-diaminopimeloyl-D-ala-D-ala + UDP C9H11N2O12P2  (cytosol)
   Genes: murG [KPN_00094]

81. Ethanolamine ammonia-lyase, EC 4.3.1.7
   Ethanolamine => Acetaldehyde + Ammonium  (cytosol)
   Genes: eutC [KPN_02783] and eutB [KPN_02784]

82. Fatty-acid-CoA ligase (decanoate transport via vectoral Co-A coupling)
   ATP C10H12N5O13P3 [cytosol] + CoA [cytosol] + Decanoate (n-C10:0) [periplasm] + H+ [periplasm] => AMP C10H12N5O7P [cytosol] + Decanoyl-CoA (n-C10:0CoA) [cytosol] + H+ [cytosol] + Diphosphate [cytosol]
   Genes: fadD [KPN_02322]

83. Fatty-acid-CoA thioesterase (decanoate), EC 3.1.2.2
   Decanoyl-CoA (n-C10:0CoA) + H2O => CoA + Decanoate (n-C10:0) + H+  (cytosol)
   Genes: tesB [KPN_00415]

84. Fatty-acid-CoA ligase (dodecanoate transport via vectoral Co-A coupling)
   ATP C10H12N5O13P3 [cytosol] + CoA [cytosol] + Dodecanoate (n-C12:0) [periplasm] + H+ [periplasm] => AMP C10H12N5O7P [cytosol] + Dodecanoyl-CoA (n-C12:0CoA) [cytosol] + H+ [cytosol] + Diphosphate [cytosol]
   Genes: fadD [KPN_02322]

85. Fatty-acid-CoA thioesterase (dodecanoate), EC 3.1.2.2
   Dodecanoyl-CoA (n-C12:0CoA) + H2O => CoA + Dodecanoate (n-C12:0) + H+  (cytosol)
   Genes: tesB [KPN_00415]

86. Fatty-acid-CoA ligase (tetradecanoate transport via vectoral Co-A coupling)
   ATP C10H12N5O13P3 [cytosol] + CoA [cytosol] + H+ [periplasm] + Tetradecanoate (n-C14:0) [periplasm] => AMP C10H12N5O7P [cytosol] + H+ [cytosol] + Diphosphate [cytosol] + Tetradecanoyl-CoA (n-C14:0CoA) [cytosol]
   Genes: fadD [KPN_02322]

87. Fatty-acid-CoA thioesterase (tetradecanoate), EC 3.1.2.2
   H2O + Tetradecanoyl-CoA (n-C14:0CoA) => CoA + H+ + Tetradecanoate (n-C14:0)  (cytosol)
   Genes: tesB [KPN_00415]

88. Fatty-acid-CoA ligase (tetradecenoate transport via vectoral Co-A coupling)
   ATP C10H12N5O13P3 [cytosol] + CoA [cytosol] + H+ [periplasm] + Tetradecenoate (n-C14:1) [periplasm] => AMP C10H12N5O7P [cytosol] + H+ [cytosol] + Diphosphate [cytosol] + Tetradecenoyl-CoA (n-C14:1CoA) [cytosol]
   Genes: fadD [KPN_02322]

89. Fatty-acid-CoA thioesterase (tetradecenoate)
   H2O + Tetradecenoyl-CoA (n-C14:1CoA) => CoA + H+ + Tetradecenoate (n-C14:1)  (cytosol)
   Genes: tesB [KPN_00415]

90. Fatty-acid-CoA ligase (hexadecanoate transport via vectoral Co-A coupling)
   ATP C10H12N5O13P3 [cytosol] + CoA [cytosol] + H+ [periplasm] + Hexadecanoate (n-C16:0) [periplasm] => AMP C10H12N5O7P [cytosol] + H+ [cytosol] + Palmitoyl-CoA (n-C16:0CoA) [cytosol] + Diphosphate [cytosol]
   Genes: fadD [KPN_02322]

91. Fatty-acid-CoA thioesterase (hexadecanoate), EC 3.1.2.2, 3.1.2.22
   H2O + Palmitoyl-CoA (n-C16:0CoA) => CoA + H+ + Hexadecanoate (n-C16:0)  (cytosol)
   Genes: tesB [KPN_00415]

92. Fatty-acid-CoA ligase (hexadecenoate transport via vectoral Co-A coupling)
   ATP C10H12N5O13P3 [cytosol] + CoA [cytosol] + H+ [periplasm] + Hexadecenoate (n-C16:1) [periplasm] => AMP C10H12N5O7P [cytosol] + H+ [cytosol] + Hexadecenoyl-CoA (n-C16:1CoA) [cytosol] + Diphosphate [cytosol]
   Genes: fadD [KPN_02322]

93. Fatty-acid-CoA thioesterase (hexadecenoate)
   H2O + Hexadecenoyl-CoA (n-C16:1CoA) => CoA + H+ + Hexadecenoate (n-C16:1)  (cytosol)
   Genes: tesB [KPN_00415]

94. Fatty-acid-CoA ligase (octadecanoate transport via vectoral Co-A coupling)
   ATP C10H12N5O13P3 [cytosol] + CoA [cytosol] + H+ [periplasm] + Octadecanoate (n-C18:0) [periplasm] => AMP C10H12N5O7P [cytosol] + H+ [cytosol] + Diphosphate [cytosol] + Stearoyl-CoA (n-C18:0CoA) [cytosol]
   Genes: fadD [KPN_02322]

95. Fatty-acid-CoA thioesterase (octadecanoate), EC 3.1.2.2
   H2O + Stearoyl-CoA (n-C18:0CoA) => CoA + H+ + Octadecanoate (n-C18:0)  (cytosol)
   Genes: tesB [KPN_00415]

96. Fatty-acid-CoA ligase (octadecenoate transport via vectoral Co-A coupling)
   ATP C10H12N5O13P3 [cytosol] + CoA [cytosol] + H+ [periplasm] + Octadecenoate (n-C18:1) [periplasm] => AMP C10H12N5O7P [cytosol] + H+ [cytosol] + Octadecenoyl-CoA (n-C18:1CoA) [cytosol] + Diphosphate [cytosol]
   Genes: fadD [KPN_02322]

97. Fatty-acid-CoA thioesterase (octadecenoate)
   H2O + Octadecenoyl-CoA (n-C18:1CoA) => CoA + H+ + Octadecenoate (n-C18:1)  (cytosol)
   Genes: tesB [KPN_00415]

98. Fatty-acid-CoA ligase (hexanoate transport via vectoral Co-A coupling)
   ATP C10H12N5O13P3 [cytosol] + CoA [cytosol] + H+ [periplasm] + Hexanoate (n-C6:0) [periplasm] => AMP C10H12N5O7P [cytosol] + H+ [cytosol] + Hexanoyl-CoA (n-C6:0CoA) [cytosol] + Diphosphate [cytosol]
   Genes: fadD [KPN_02322]

99. Fatty-acid-CoA thioesterase (hexanoate)
   H2O + Hexanoyl-CoA (n-C6:0CoA) => CoA + H+ + Hexanoate (n-C6:0)  (cytosol)
   Genes: tesB [KPN_00415]

100. Fatty-acid-CoA ligase (octanoate transport via vectoral Co-A coupling)
   ATP C10H12N5O13P3 [cytosol] + CoA [cytosol] + H+ [periplasm] + Octanoate (n-C8:0) [periplasm] => AMP C10H12N5O7P [cytosol] + H+ [cytosol] + Octanoyl-CoA (n-C8:0CoA) [cytosol] + Diphosphate [cytosol]
   Genes: fadD [KPN_02322]

101. Fatty-acid-CoA thioesterase (octanoate)
   H2O + Octanoyl-CoA (n-C8:0CoA) => CoA + H+ + Octanoate (n-C8:0)  (cytosol)
   Genes: tesB [KPN_00415]

102. Glucosamine-1-phosphate N-acetyltransferase, EC 2.3.1.157, 2.3.1.4
   Acetyl-CoA + D-Glucosamine 1-phosphate => N-Acetyl-D-glucosamine 1-phosphate + CoA + H+  (cytosol)
   Genes: glmU [KPN_04135]

103. UDP-N-acetylglucosamine diphosphorylase, EC 2.7.7.23
   N-Acetyl-D-glucosamine 1-phosphate + H+ + UTP C9H11N2O15P3 => Diphosphate + UDP-N-acetyl-D-glucosamine  (cytosol)
   Genes: glmU [KPN_04135]

104. UDP-N-acetylglucosamine:undecaprenylphosphate N-acetylglucosamine -1-phosphate transferase
   UDP-N-acetyl-D-glucosamine + Undecaprenyl phosphate => UMP C9H11N2O9P + Undecaprenyl diphospho N-acetyl-glucosamine  (cytosol)
   Genes: wecA [KPN_04284]

105. UDP-N-acetyl-D-mannosaminuronic acid transferase, EC 2.4.1.180
   UDP-N-acetyl-D-mannosaminouronate + Undecaprenyl diphospho N-acetyl-glucosamine => H+ + UDP C9H11N2O12P2 + Undecaprenyl-diphospho-N-acetylglucosamine-N-acetylmannosaminuronate  (cytosol)
   Genes: wecG [KPN_04295]

106. DTDP-N-4-acetamido-4,6-dideoxy-D-galactose transferase, EC 2.4.1.325
   DTDP-4-acetamido-4,6-dideoxy-D-galactose + Undecaprenyl-diphospho-N-acetylglucosamine-N-acetylmannosaminuronate => DTDP C10H13N2O11P2 + H+ + Undecaprenyl-diphospho N-acetylglucosamine-N-acetylmannosaminuronate-N-acetamido-4,6-dideoxy-D-galactose  (cytosol)
   Genes: wzy [KPN_04294]

107. UDP-N-acetylglucosamine 2-epimerase, EC 5.1.3.14
   UDP-N-acetyl-D-glucosamine <=> UDP-N-acetyl-D-mannosamine  (cytosol)
   Genes: wecB [KPN_04286]

108. UDP-N-acetyl-D-mannosamine oxidoreductase, EC 1.1.1.336
   H2O + 2 NAD+ + UDP-N-acetyl-D-mannosamine => 3 H+ + 2 NADH + UDP-N-acetyl-D-mannosaminouronate  (cytosol)
   Genes: wecC [KPN_04287]

109. UDP-N-acetylglucosamine 1-carboxyvinyltransferase, EC 2.5.1.7
   Phosphoenolpyruvate + UDP-N-acetyl-D-glucosamine => Phosphate + UDP-N-acetyl-3-O-(1-carboxyvinyl)-D-glucosamine  (cytosol)
   Genes: murA [KPN_03599]

110. UDP-N-acetylenolpyruvoylglucosamine reductase, EC 1.3.1.98
   H+ + NADPH + UDP-N-acetyl-3-O-(1-carboxyvinyl)-D-glucosamine => NADP+ + UDP-N-acetylmuramate  (cytosol)
   Genes: murB [KPN_04350]

111. UDP-N-acetylmuramoyl-L-alanine synthetase, EC 6.3.2.8
   L-Alanine + ATP C10H12N5O13P3 + UDP-N-acetylmuramate => ADP C10H12N5O10P2 + H+ + Phosphate + UDP-N-acetylmuramoyl-L-alanine  (cytosol)
   Genes: murC [KPN_00095]

112. UDP-N-acetylmuramoyl-L-alanyl-D-glutamate synthetase, EC 6.3.2.9
   ATP C10H12N5O13P3 + D-Glutamate + UDP-N-acetylmuramoyl-L-alanine => ADP C10H12N5O10P2 + H+ + Phosphate + UDP-N-acetylmuramoyl-L-alanyl-D-glutamate  (cytosol)
   Genes: murD [KPN_00092]

113. UDP-N-acetylmuramoyl-L-alanyl-D-glutamyl-meso-2,6-diaminopimelate synthetase, EC 6.3.2.13
   Meso-2,6-Diaminoheptanedioate + ATP C10H12N5O13P3 + UDP-N-acetylmuramoyl-L-alanyl-D-glutamate => ADP C10H12N5O10P2 + H+ + Phosphate + UDP-N-acetylmuramoyl-L-alanyl-D-gamma-glutamyl-meso-2,6-diaminopimelate  (cytosol)
   Genes: murE [KPN_00089]

114. Glucose-1-phosphate thymidylyltransferase, EC 2.7.7.24
   DTTP C10H13N2O14P3 + D-Glucose 1-phosphate + H+ => DTDPglucose + Diphosphate  (cytosol)
   Genes: rmlA [KPN_04289] or rmlA [KPN_02496]

115. DTDPglucose 4,6-dehydratase, EC 4.2.1.46
   DTDPglucose => DTDP-4-dehydro-6-deoxy-D-glucose + H2O  (cytosol)
   Genes: rmlB [KPN_02491] or rmlB [KPN_04288]

116. DTDP-4-amino-4,6-dideoxy-D-glucose transaminase, EC 2.6.1.59
   DTDP-4-dehydro-6-deoxy-D-glucose + L-Glutamate => 2-Oxoglutarate + DTDP-4-amino-4,6-dideoxy-D-galactose  (cytosol)
   Genes: wecE [KPN_04291]

117. DTDP-4-amino-4,6-dideoxy-D-glucose acetyltransferase, EC 2.3.1.210
   Acetyl-CoA + DTDP-4-amino-4,6-dideoxy-D-galactose => CoA + DTDP-4-acetamido-4,6-dideoxy-D-galactose + H+  (cytosol)
   Genes: wecD [KPN_04290]

118. DTDP-4-dehydrorhamnose 3,5-epimerase, EC 5.1.3.13
   DTDP-4-dehydro-6-deoxy-D-glucose => DTDP-4-dehydro-6-deoxy-L-mannose  (cytosol)
   Genes: rmlC [KPN_02488]

119. DTDP-4-dehydrorhamnose reductase, EC 1.1.1.133
   DTDP-4-dehydro-6-deoxy-L-mannose + H+ + NADPH => DTDP-L-rhamnose + NADP+  (cytosol)
   Genes: rmlD [KPN_02495]

120. UTP-glucose-1-phosphate uridylyltransferase (irreversible), EC 2.7.7.64, 2.7.7.9
   D-Glucose 1-phosphate + H+ + UTP C9H11N2O15P3 => Diphosphate + UDPglucose  (cytosol)
   Genes: galU [KPN_02202]

121. UDPglucose 6-dehydrogenase, EC 1.1.1.22
   H2O + 2 NAD+ + UDPglucose => 3 H+ + 2 NADH + UDP-D-glucuronate  (cytosol)
   Genes: ugd [KPN_02493]

122. GDP-mannose phyrophosphatase, EC 3.6.1.-, 3.6.1.21
   GDP-D-mannose + H2O => GMP C10H12N5O8P + 2 H+ + D-Mannose 1-phosphate  (cytosol)
   Genes: yffH [KPN_02801]

123. Glutamine-fructose-6-phosphate transaminase, EC 2.6.1.16
   D-Fructose 6-phosphate + L-Glutamine => D-Glucosamine 6-phosphate + L-Glutamate  (cytosol)
   Genes: glmS [KPN_04134]

124. Phosphoglucosamine mutase, EC 5.4.2.10
   D-Glucosamine 1-phosphate <=> D-Glucosamine 6-phosphate  (cytosol)
   Genes: glmM [KPN_03586]

125. Glutamate racemase, EC 5.1.1.3
   D-Glutamate <=> L-Glutamate  (cytosol)
   Genes: murI [KPN_04256]

126. Myo-inositol 1-phosphatase, EC 3.1.3.25
   H2O + 1D-myo-Inositol 1-phosphate => Myo-Inositol + Phosphate  (cytosol)
   Genes: suhB [KPN_02865]

127. Undecaprenyl-diphosphatase
   H2O + Undecaprenyl diphosphate => H+ + Phosphate + Undecaprenyl phosphate  (cytosol)
   Genes: uppP [KPN_03461] or pgpB [KPN_01274] or ybjG [KPN_00873]

128. Undecaprenyl-diphosphatase (periplasm)
   H2O + Undecaprenyl diphosphate => H+ + Phosphate + Undecaprenyl phosphate  (periplasm)
   Genes: pgpB [KPN_01274] or uppP [KPN_03461] or ybjG [KPN_00873]